Path2Models BMID000000140278: Nitrogen metabolism
Organism: Anaplasma centrale (strain Israel)
5 reactions and 4 genes.
The model assigns no subsystems; reactions are grouped by the KEGG pathway of their KEGG reaction, so a group may be only a fragment of its pathway. Arrows are two-way because the pipeline did not curate directions.

1. L-Glutamate:ammonia ligase (ADP-forming), EC 6.3.1.2
   H(+) + L-glutamine zwitterion + ADP + phosphate ⇌ NH4(+) + ATP + L-glutamate  (intracellular)
   Genes: ACIS_00194 or ACIS_01066
   KEGG R00253

2. L-glutamate:NAD+ oxidoreductase (deaminating), EC 1.4.1.2, 1.4.1.3, 1.4.1.4
   H2O + NAD(+) + L-glutamate ⇌ H(+) + NADH(2-) + NH4(+) + 2-oxoglutarate  (intracellular)
   Genes: ACIS_00825 or ACIS_00791
   KEGG R00243

3. L-glutamate:NAD+ oxidoreductase (transaminating), EC 1.4.1.14
   H(+) + NADH(2-) + 2-oxoglutarate + L-glutamine zwitterion ⇌ NAD(+) + 2 L-glutamate  (intracellular)
   Genes: ACIS_00791 or ACIS_00825
   KEGG R00093

4. L-Glutamate:NADP+ oxidoreductase (transaminating), EC 1.4.1.13
   H(+) + 2-oxoglutarate + L-glutamine zwitterion + NADPH ⇌ NADP(+) + 2 L-glutamate  (intracellular)
   Genes: ACIS_00791 or ACIS_00825
   KEGG R00114

5. L-Glutamate:NADP+ oxidoreductase (deaminating), EC 1.4.1.13, 1.4.1.2, 1.4.1.3, 1.4.1.4
   H2O + NADP(+) + L-glutamate ⇌ H(+) + NH4(+) + 2-oxoglutarate + NADPH  (intracellular)
   Genes: ACIS_00791 or ACIS_00825
   KEGG R00248